Glycine, serine and threonine metabolism in Borrelia turicatae 91E135
Subsystem of KBase model GCF_000012085.2, a genome-scale metabolic model of Borrelia turicatae 91E135. It holds 8 reactions and 1 gene.
The model file names no subsystems; reactions are grouped by the subsystem or pathway that their identifiers have in BiGG, VMH, KEGG or MetaCyc, so a group may be only a fragment of its pathway.

- H2O + Glycine + 5-10-Methylenetetrahydrofolate <-> L-Serine + Tetrahydrofolate in the cytosol. 5,10-Methylenetetrahydrofolate:glycine hydroxymethyltransferase (EC 2.1.2.1), encoded by BT0_RS03020. KEGG R00945.
- L-Serine + Indoleglycerol phosphate -> H2O + L-Tryptophan + Glyceraldehyde3-phosphate in the cytosol. L-serine hydro-lyase [adding 1-C-(indol-3-yl)glycerol 3-phosphate; L-tryptophan and glyceraldehyde-3-phosphate-forming] (EC 4.2.1.20), no gene assigned. KEGG R02722.
- Glycine + H+ + Succinyl-CoA -> CoA + CO2 + 5-Aminolevulinate in the cytosol. Succinyl-CoA:glycine C-succinyl-transferase(decarboxylating) (EC 2.3.1.37), no gene assigned. KEGG R00830.
- ADP + H+ + 3-Phosphoglycerate -> ATP + Glycerate in the cytosol. ATP:(R)-glycerate 3-phosphotransferase (EC 2.7.1.31), no gene assigned. KEGG R01514.
- NH3 + Pyruvate -> L-Serine in the cytosol. L-serine ammonia-lyase (EC 4.2.1.13, 4.3.1.17, 4.3.1.19), no gene assigned. KEGG R00220.
- ATP + L-Aspartate -> ADP + 4-Phospho-L-aspartate in the cytosol. ATP:L-aspartate 4-phosphotransferase (EC 2.7.2.4), no gene assigned. KEGG R00480.
- NADPH + H+ + 4-Phospho-L-aspartate -> NADP + Phosphate + L-Aspartate4-semialdehyde in the cytosol. L-Aspartate-4-semialdehyde:NADP+ oxidoreductase (phosphorylating) (EC 1.2.1.11), no gene assigned. KEGG R02291.
- L-Threonine -> NH3 + 2-Oxobutyrate in the cytosol. L-threonine ammonia-lyase (2-oxobutanoate-forming) (EC 4.3.1.19), no gene assigned. KEGG R00996.